Metabolic pathways - Campylobacter peloridis (part 4 of 4)
KEGG pathway cpel01100
Organism: Campylobacter peloridis (Prokaryotes > Bacteria > Campylobacterota > Campylobacter)
Derived from the reference map by orthology, which does not show that the pathway is active here.

## Further reactions
  D-Glutamate <=> D-Glutamine. D-Glutamine + H2O <=> D-Glutamate + Ammonia (R01579, EC 3.5.1.2). Catalysed by phosphoribosylformylglycinamidine synthase subunit PurQ / glutaminase: purQ.
  (9Z,12Z,15Z)-Octadecatrienoic acid <=> Phosphatidylcholine. Phosphatidylcholine + H2O <=> 1-Acyl-sn-glycero-3-phosphocholine + (9Z,12Z,15Z)-Octadecatrienoic acid (R07859, EC 3.1.1.4). Catalysed by phospholipase A1/A2: pldA (CPEL_1639).
  (9Z,12Z,15Z)-Octadecatrienoic acid <=> Phosphatidylcholine. Phosphatidylcholine + H2O <=> 2-Acyl-sn-glycero-3-phosphocholine + (9Z,12Z,15Z)-Octadecatrienoic acid (R07860, EC 3.1.1.32). Catalysed by phospholipase A1/A2: pldA.
  D-Phenylalanine <=> Phenylpyruvate. D-Phenylalanine + 2-Oxoglutarate <=> Phenylpyruvate + D-Glutamate (R01582, EC 2.6.1.21). Catalysed by D-alanine transaminase: CPEL_1285.
  GTP <=> Guanosine 3'-diphosphate 5'-triphosphate. ATP + GTP <=> AMP + Guanosine 3'-diphosphate 5'-triphosphate (R00429, EC 2.7.6.5). Catalysed by GTP diphosphokinase / guanosine-3',5'-bis(diphosphate) 3'-diphosphatase: spoT (CPEL_0684).
  Guanosine 3'-diphosphate 5'-triphosphate <=> Guanosine 3',5'-bis(diphosphate). Guanosine 3'-diphosphate 5'-triphosphate + H2O <=> Guanosine 3',5'-bis(diphosphate) + Orthophosphate (R03409, EC 3.6.1.11, 3.6.1.40). Catalysed by exopolyphosphatase / guanosine-5'-triphosphate,3'-diphosphate pyrophosphatase: gppA (CPEL_0178), CPEL_1032.
  Guanosine 3',5'-bis(diphosphate) <=> GDP. Guanosine 3',5'-bis(diphosphate) + H2O <=> GDP + Diphosphate (R00336, EC 3.1.7.2). Catalysed by GTP diphosphokinase / guanosine-3',5'-bis(diphosphate) 3'-diphosphatase: spoT.
  GDP <=> GTP. GTP + Pyruvate <=> GDP + Phosphoenolpyruvate (R00430, EC 2.7.1.40). Catalysed by pyruvate kinase: pykF.
  3',5'-Cyclic GMP <=> GMP. 3',5'-Cyclic GMP + H2O <=> GMP (R01234, EC 3.1.4.17). Catalysed by 3',5'-cyclic-nucleotide phosphodiesterase: CPEL_1042.
  Guanine <=> GMP. GMP + Diphosphate <=> Guanine + 5-Phospho-alpha-D-ribose 1-diphosphate (R01229, EC 2.4.2.22). Catalysed by xanthine phosphoribosyltransferase: CPEL_0438.
  Xanthine <=> Xanthosine 5'-phosphate. Xanthosine 5'-phosphate + Diphosphate <=> Xanthine + 5-Phospho-alpha-D-ribose 1-diphosphate (R02142, EC 2.4.2.22). Catalysed by xanthine phosphoribosyltransferase: CPEL_0438.
  Xanthosine 5'-phosphate <=> Xanthosine. Xanthosine 5'-phosphate + H2O <=> Xanthosine + Orthophosphate (R02719, EC 3.1.3.5). Catalysed by 5'/3'-nucleotidase: surE.
  dGTP <=> dGMP. dGTP + H2O <=> dGMP + Diphosphate (R01855, EC 3.6.1.-). Catalysed by XTP/dITP diphosphohydrolase: CPEL_1386.
  Deoxyguanosine <=> dGMP. dGMP + H2O <=> Deoxyguanosine + Orthophosphate (R01968, EC 3.1.3.5). Catalysed by 5'/3'-nucleotidase: surE.
  GTP <=> dGTP. GTP + Formate <=> dGTP + CO2 + H2O (R11633, EC 1.1.98.6). Catalysed by ribonucleoside-triphosphate reductase (formate): nrdD (CPEL_0050).
  Tetrahydrofolate <=> 10-Formyltetrahydrofolate. 10-Formyltetrahydrofolate + H2O <=> Formate + Tetrahydrofolate (R00944, EC 3.5.1.10). Catalysed by formyltetrahydrofolate deformylase: purU (CPEL_1111).
  Folinic acid <=> 5,10-Methenyltetrahydrofolate. ATP + Folinic acid + H+ <=> ADP + Orthophosphate + 5,10-Methenyltetrahydrofolate (R02301, EC 6.3.3.2). Catalysed by 5-formyltetrahydrofolate cyclo-ligase: CPEL_1329.
  Tetrahydrofolate <=> 10-Formyltetrahydrofolate. L-Methionyl-tRNA + 10-Formyltetrahydrofolate <=> Tetrahydrofolate + N-Formylmethionyl-tRNA (R03940, EC 2.1.2.9). Catalysed by methionyl-tRNA formyltransferase: fmt (CPEL_0188), CPEL_1428.
  Tetrahydrofolate <=> 5,10-Methenyltetrahydrofolate. 5'-Phosphoribosylglycinamide + 5,10-Methenyltetrahydrofolate + H2O <=> 5'-Phosphoribosyl-N-formylglycinamide + Tetrahydrofolate (R04326, EC 2.1.2.2). Catalysed by phosphoribosylglycinamide formyltransferase 1: purN.
  Adenylyl sulfate <=> P1,P4-Bis(5'-adenosyl)tetraphosphate. Adenylyl sulfate + ATP <=> Sulfate + P1,P4-Bis(5'-adenosyl)tetraphosphate (R01618, EC 2.7.7.53). Catalysed by ATP adenylyltransferase: CPEL_1027.
  Adenosine <=> Adenine. Adenosine + Orthophosphate <=> Adenine + alpha-D-Ribose 1-phosphate (R01561, EC 2.4.2.1). Catalysed by purine-nucleoside/S-methyl-5'-thioadenosine phosphorylase / adenosine deaminase: CPEL_1205.
  AMP <=> Adenine. AMP + Diphosphate <=> Adenine + 5-Phospho-alpha-D-ribose 1-diphosphate (R00190, EC 2.4.2.7). Catalysed by adenine phosphoribosyltransferase: apt (CPEL_0748).
  P1,P4-Bis(5'-adenosyl)tetraphosphate <=> ADP. ADP + ATP <=> Orthophosphate + P1,P4-Bis(5'-adenosyl)tetraphosphate (R00126, EC 2.7.7.53). Catalysed by ATP adenylyltransferase: CPEL_1027.
  3',5'-Cyclic AMP <=> AMP. 3',5'-Cyclic AMP + H2O <=> AMP (R00191, EC 3.1.4.17). Catalysed by 3',5'-cyclic-nucleotide phosphodiesterase: CPEL_1042.
  dATP <=> dADP. dATP + Pyruvate <=> dADP + Phosphoenolpyruvate (R01138, EC 2.7.1.40). Catalysed by pyruvate kinase: pykF.
  dADP <=> dAMP. ATP + dAMP <=> ADP + dADP (R01547, EC 2.7.4.3). Catalysed by adenylate kinase: adk.
  dAMP <=> Deoxyadenosine. dAMP + H2O <=> Deoxyadenosine + Orthophosphate (R02088, EC 3.1.3.5). Catalysed by 5'/3'-nucleotidase: surE.
  ATP <=> dATP. ATP + Formate <=> dATP + CO2 + H2O (R11634, EC 1.1.98.6). Catalysed by ribonucleoside-triphosphate reductase (formate): nrdD.
  1-(5'-Phosphoribosyl)-5-amino-4-imidazolecarboxamide <=> 5-Amino-4-imidazolecarboxyamide. 1-(5'-Phosphoribosyl)-5-amino-4-imidazolecarboxamide + Diphosphate <=> 5-Amino-4-imidazolecarboxyamide + 5-Phospho-alpha-D-ribose 1-diphosphate (R04378, EC 2.4.2.7). Catalysed by adenine phosphoribosyltransferase: apt.
  Dimethylallyl diphosphate <=> tRNA containing 6-isopentenyladenosine. Dimethylallyl diphosphate + tRNA adenine <=> Diphosphate + tRNA containing 6-isopentenyladenosine (R01122, EC 2.5.1.75). Catalysed by tRNA dimethylallyltransferase: miaA (CPEL_1533).
  D-Fructose 1-phosphate <=> Glycerone phosphate. D-Fructose 1-phosphate <=> Glycerone phosphate + D-Glyceraldehyde (R02568, EC 4.1.2.13). Catalysed by fructose-bisphosphate aldolase, class II: fbaA.
  CTP <=> CMP. CTP + H2O <=> CMP + Diphosphate (R00515, EC 3.6.1.-). Catalysed by nucleoside triphosphate pyrophosphatase: maf (CPEL_1177).
  CMP <=> Cytidine. CMP + H2O <=> Cytidine + Orthophosphate (R00511, EC 3.1.3.5). Catalysed by 5'/3'-nucleotidase: surE.
  dCTP <=> dUTP. dCTP + H2O <=> dUTP + Ammonia (R02325, EC 3.5.4.13). Catalysed by dCTP deaminase: dcd (CPEL_1406).
  dUDP <=> dUMP. ATP + dUMP <=> ADP + dUDP (R02098, EC 2.7.4.9). Catalysed by dTMP kinase: tmk.
  dUTP <=> UTP. UTP + Formate <=> dUTP + CO2 + H2O (R11635, EC 1.1.98.6). Catalysed by ribonucleoside-triphosphate reductase (formate): nrdD.
  CTP <=> dCTP. CTP + Formate <=> dCTP + CO2 + H2O (R11636, EC 1.1.98.6). Catalysed by ribonucleoside-triphosphate reductase (formate): nrdD.
  D-Lysine <=> 6-Amino-2-oxohexanoate. D-Lysine + 2-Oxo acid <=> 6-Amino-2-oxohexanoate + D-Amino acid (R02851, EC 2.6.1.21). Catalysed by D-alanine transaminase: CPEL_1285.
  L-Serine <=> Dehydroalanine. L-Serine <=> Dehydroalanine + H2O (R00590, EC 4.3.1.17). Catalysed by L-serine dehydratase: sdaA.
  L-Serine <=> 5,10-Methylenetetrahydromethanopterin. L-Serine + 5,6,7,8-Tetrahydromethanopterin <=> 5,10-Methylenetetrahydromethanopterin + Glycine + H2O (R09099, EC 2.1.2.1). Catalysed by glycine hydroxymethyltransferase: glyA.
  Uroporphyrinogen I <=> Coproporphyrinogen I. Uroporphyrinogen I <=> Coproporphyrinogen I + 4 CO2 (R04972, EC 4.1.1.37). Catalysed by uroporphyrinogen decarboxylase: hemE.
  Hydroxyproline <=> L-1-Pyrroline-3-hydroxy-5-carboxylate. Hydroxyproline + NAD+ <=> L-1-Pyrroline-3-hydroxy-5-carboxylate + NADH + H+ (R03291, EC 1.5.1.2). Catalysed by pyrroline-5-carboxylate reductase: proC.
  Hydroxyproline <=> L-1-Pyrroline-3-hydroxy-5-carboxylate. Hydroxyproline + NADP+ <=> L-1-Pyrroline-3-hydroxy-5-carboxylate + NADPH + H+ (R03293, EC 1.5.1.2). Catalysed by pyrroline-5-carboxylate reductase: proC.
  alpha-D-Ribose 1-phosphate <=> D-Ribose 5-phosphate (R01057, EC 5.4.2.2). Catalysed by phosphomannomutase / phosphoglucomutase: CPEL_0262.
  UMP <=> UTP. UTP + H2O <=> UMP + Diphosphate (R00662, EC 3.6.1.-). Catalysed by nucleoside triphosphate pyrophosphatase: maf.
  UMP <=> Uridine. UMP + H2O <=> Uridine + Orthophosphate (R00963, EC 3.1.3.5). Catalysed by 5'/3'-nucleotidase: surE.
  Thiamin diphosphate <=> Thiamin triphosphate. Thiamin diphosphate + ADP <=> Thiamin triphosphate + AMP (R11319, EC 2.7.4.3). Catalysed by adenylate kinase: adk.
  2-Polyprenyl-6-methoxy-1,4-benzoquinone <=> 2-Polyprenyl-3-methyl-6-methoxy-1,4-benzoquinone. 2-Polyprenyl-6-methoxy-1,4-benzoquinone + S-Adenosyl-L-methionine <=> 2-Polyprenyl-3-methyl-6-methoxy-1,4-benzoquinone + S-Adenosyl-L-homocysteine (R08774). Catalysed by demethylmenaquinone methyltransferase / 2-methoxy-6-polyprenyl-1,4-benzoquinol methylase: ubiE.
  meso-2,6-Diaminoheptanedioate <=> UDP-N-acetylmuramoyl-L-alanyl-gamma-D-glutamyl-meso-2,6-diaminopimelate. ATP + UDP-N-acetylmuramoyl-L-alanyl-D-glutamate + meso-2,6-Diaminoheptanedioate <=> ADP + Orthophosphate + UDP-N-acetylmuramoyl-L-alanyl-gamma-D-glutamyl-meso-2,6-diaminopimelate (R02788, EC 6.3.2.13). Catalysed by UDP-N-acetylmuramoyl-L-alanyl-D-glutamate--2,6-diaminopimelate ligase: murE (CPEL_0113).
  UDP-N-acetylmuramoyl-L-alanyl-gamma-D-glutamyl-meso-2,6-diaminopimelate <=> UDP-N-acetylmuramoyl-L-alanyl-D-glutamyl-6-carboxy-L-lysyl-D-alanyl-D-alanine. ATP + UDP-N-acetylmuramoyl-L-alanyl-gamma-D-glutamyl-meso-2,6-diaminopimelate + D-Alanyl-D-alanine <=> ADP + Orthophosphate + UDP-N-acetylmuramoyl-L-alanyl-D-glutamyl-6-carboxy-L-lysyl-D-alanyl-D-alanine (R04617, EC 6.3.2.10). Catalysed by UDP-N-acetylmuramoyl-tripeptide--D-alanyl-D-alanine ligase: murF (CPEL_0704).
  UDP-N-acetylmuramoyl-L-alanyl-D-glutamyl-6-carboxy-L-lysyl-D-alanyl-D-alanine <=> Undecaprenyl-diphospho-N-acetylmuramoyl-L-alanyl-D-glutamyl-meso-2,6-diaminopimeloyl-D-alanyl-D-alanine. UDP-N-acetylmuramoyl-L-alanyl-D-glutamyl-6-carboxy-L-lysyl-D-alanyl-D-alanine + di-trans,poly-cis-Undecaprenyl phosphate <=> UMP + Undecaprenyl-diphospho-N-acetylmuramoyl-L-alanyl-D-glutamyl-meso-2,6-diaminopimeloyl-D-alanyl-D-alanine (R05630, EC 2.7.8.13). Catalysed by phospho-N-acetylmuramoyl-pentapeptide-transferase: mraY (CPEL_0279).
  Undecaprenyl-diphospho-N-acetylmuramoyl-L-alanyl-D-glutamyl-meso-2,6-diaminopimeloyl-D-alanyl-D-alanine <=> Undecaprenyl-diphospho-N-acetylmuramoyl-(N-acetylglucosamine)-L-alanyl-D-glutamyl-meso-2,6-diaminopimeloyl-D-alanyl-D-alanine. Undecaprenyl-diphospho-N-acetylmuramoyl-L-alanyl-D-glutamyl-meso-2,6-diaminopimeloyl-D-alanyl-D-alanine + UDP-N-acetyl-alpha-D-glucosamine <=> Undecaprenyl-diphospho-N-acetylmuramoyl-(N-acetylglucosamine)-L-alanyl-D-glutamyl-meso-2,6-diaminopimeloyl-D-alanyl-D-alanine + UDP (R05032, EC 2.4.1.227). Catalysed by UDP-N-acetylglucosamine--N-acetylmuramyl-(pentapeptide) pyrophosphoryl-undecaprenol N-acetylglucosamine transferase: murG (CPEL_0820).
  3-Indoleacetonitrile <=> Indole-3-acetate. 3-Indoleacetonitrile + 2 H2O <=> Indole-3-acetate + Ammonia (R03093, EC 3.5.5.1). Catalysed by nitrilase: CPEL_1267.
  3-Hydroxyanthranilate <=> Cinnavalininate. 2 3-Hydroxyanthranilate + 4 Oxygen <=> Cinnavalininate + 2 Superoxide + 2 Hydrogen peroxide + 2 H+ (R02670, EC 1.11.1.6). Catalysed by catalase: katA (CPEL_0285).
  Nicotinate D-ribonucleotide <=> Nicotinate. Nicotinate D-ribonucleotide + Diphosphate + ADP + Orthophosphate <=> Nicotinate + 5-Phospho-alpha-D-ribose 1-diphosphate + ATP + H2O + H+ (R01724, EC 6.3.4.21). Catalysed by nicotinate phosphoribosyltransferase: pncB (CPEL_1294).
  Nicotinate <=> Nicotinamide. Nicotinamide + H2O <=> Nicotinate + Ammonia (R01268, EC 3.5.1.19). Catalysed by nicotinamidase/pyrazinamidase: pncA (CPEL_0209).
  Nicotinate D-ribonucleotide <=> Nicotinate D-ribonucleoside. Nicotinate D-ribonucleotide + H2O <=> Nicotinate D-ribonucleoside + Orthophosphate (R03346, EC 3.1.3.5). Catalysed by 5'/3'-nucleotidase: surE.
  NAD+ <=> NADP+. ATP + NAD+ <=> ADP + NADP+ (R00104, EC 2.7.1.23). Catalysed by NAD+ kinase: ppnK (CPEL_0717).
  NAD+ <=> Nicotinamide. NAD+ + Histone N6-acetyl-L-lysine + H2O <=> Nicotinamide + Histone-L-lysine + O-Acetyl-ADP-ribose + H+ (R10633, EC 2.3.1.286). Catalysed by NAD-dependent protein deacetylase/lipoamidase: npdA (CPEL_1262).
  NAD+ <=> Nicotinamide. NAD+ + Protein N6-acetyl-L-lysine + H2O <=> Nicotinamide + Protein lysine + O-Acetyl-ADP-ribose + H+ (R10634, EC 2.3.1.286). Catalysed by NAD-dependent protein deacetylase/lipoamidase: npdA.
  dGDP <=> dGTP. dGTP + Pyruvate <=> dGDP + Phosphoenolpyruvate (R01858, EC 2.7.1.40). Catalysed by pyruvate kinase: pykF.
  dGDP <=> dGMP. ATP + dGMP <=> ADP + dGDP (R02090, EC 2.7.4.8). Catalysed by guanylate kinase: gmk.
  L-Alanine <=> D-Alanine (R00401, EC 5.1.1.1). Catalysed by alanine racemase: alr (CPEL_1242).
  Formate <=> CO2. Formate + NAD+ <=> H+ + CO2 + NADH (R00519, EC 1.17.1.9). Catalysed by formate dehydrogenase major subunit: fdhA (CPEL_0363); formate dehydrogenase iron-sulfur subunit: fdhB (CPEL_0364); formate dehydrogenase subunit gamma: fdhC (CPEL_0360).
  D-Arginine <=> 5-Guanidino-2-oxopentanoate. D-Arginine + 2-Oxo acid <=> 5-Guanidino-2-oxopentanoate + D-Amino acid (R02924, EC 2.6.1.21). Catalysed by D-alanine transaminase: CPEL_1285.
  Indole <=> L-Tryptophan. L-Serine + Indole <=> L-Tryptophan + H2O (R00674, EC 4.2.1.20). Catalysed by tryptophan synthase beta chain: trpB.
  O-Phospho-L-serine <=> L-Cysteine. O-Phospho-L-serine + Hydrogen sulfide <=> L-Cysteine + Orthophosphate (R07274, EC 2.5.1.47). Catalysed by cysteine synthase: cysK.
  dTTP <=> dTMP. dTTP + H2O <=> dTMP + Diphosphate (R11323, EC 3.6.1.-). Catalysed by nucleoside triphosphate pyrophosphatase: maf.
  Thymidine <=> dTMP. dTMP + H2O <=> Thymidine + Orthophosphate (R01569, EC 3.1.3.5). Catalysed by 5'/3'-nucleotidase: surE.
  7,8-Diaminononanoate <=> 8-Amino-7-(carboxyamino)nonanoate. 7,8-Diaminononanoate + CO2 <=> 8-Amino-7-(carboxyamino)nonanoate (R12933, EC 6.3.3.3). Catalysed by dethiobiotin synthetase: bioD.
  Biotin <=> Biotinyl-5'-AMP. ATP + Biotin <=> Diphosphate + Biotinyl-5'-AMP (R01074, EC 6.3.4.15). Catalysed by BirA family transcriptional regulator, biotin operon repressor / biotin---[acetyl-CoA-carboxylase] ligase: birA (CPEL_0189).
  Biotinyl-5'-AMP <=> Holo-[carboxylase]. Biotinyl-5'-AMP + Apo-[carboxylase] <=> AMP + Holo-[carboxylase] (R05145, EC 6.3.4.15). Catalysed by BirA family transcriptional regulator, biotin operon repressor / biotin---[acetyl-CoA-carboxylase] ligase: birA.
  HCO3- <=> CO2. HCO3- + H+ <=> CO2 + H2O (R10092, EC 4.2.1.1). Catalysed by carbonic anhydrase: cynT (CPEL_1602); carbonic anhydrase: cah (CPEL_1612).
  Reduced FMN <=> Prenylated FMNH2. Dimethylallyl phosphate + Reduced FMN <=> Prenylated FMNH2 + Orthophosphate (R11225, EC 2.5.1.129). Catalysed by flavin prenyltransferase: ubiX.
  Trimethylamine <=> Trimethylamine N-oxide. Trimethylamine + 2 Ferricytochrome c + H2O <=> Trimethylamine N-oxide + 2 Ferrocytochrome c + 2 H+ (R02560, EC 1.7.2.3). Catalysed by trimethylamine-N-oxide reductase (cytochrome c): CPEL_0439.
  Molybdoenzyme molybdenum cofactor <=> Guanylyl molybdenum cofactor. Molybdoenzyme molybdenum cofactor + GTP <=> Guanylyl molybdenum cofactor + Diphosphate (R11581, EC 2.7.7.77). Catalysed by molybdenum cofactor guanylyltransferase: mobA (CPEL_1638).
  Propanoate <=> Propanoyl phosphate. ATP + Propanoate <=> ADP + Propanoyl phosphate (R01353, EC 2.7.2.1). Catalysed by acetate kinase: ackA.
  Agmatine <=> N-Carbamoylputrescine. Agmatine + H2O <=> N-Carbamoylputrescine + Ammonia (R01416, EC 3.5.3.12). Catalysed by agmatine deiminase: CPEL_0390, aguA (CPEL_0997).
  N-Carbamoylputrescine <=> Putrescine. N-Carbamoylputrescine + H2O <=> Putrescine + CO2 + Ammonia (R01152, EC 3.5.1.53). Catalysed by N-carbamoylputrescine amidase: aguB (CPEL_0995).
  Spermidine <=> 1,3-Diaminopropane + 4-Aminobutyraldehyde. Spermidine + Oxygen + H2O <=> 1,3-Diaminopropane + 4-Aminobutyraldehyde + Hydrogen peroxide (R01914, EC 1.5.99.6). Catalysed by spermidine dehydrogenase: CPEL_1181.
  Spermidine <=> 1,3-Diaminopropane + 4-Aminobutyraldehyde. Spermidine + Acceptor + H2O <=> 1,3-Diaminopropane + 4-Aminobutyraldehyde + Reduced acceptor (R01915, EC 1.5.99.6). Catalysed by spermidine dehydrogenase: CPEL_1181.
  Agmatine <=> N1-[(S)-3-amino-3-carboxypropyl]agmatine. N1-[(S)-3-amino-3-carboxypropyl]agmatine + NADP+ + H2O <=> Agmatine + L-Aspartate 4-semialdehyde + NADPH + H+ (R13291, EC 1.5.1.55). Catalysed by carboxyaminopropylagmatine dehydrogenase: CPEL_0468.
  N1-[(S)-3-amino-3-carboxypropyl]agmatine <=> N1-(3-Aminopropyl)agmatine. N1-[(S)-3-amino-3-carboxypropyl]agmatine <=> N1-(3-Aminopropyl)agmatine + CO2 (R13284, EC 4.1.1.127). Catalysed by carboxyaminopropylagmatine decarboxylase: nspC (CPEL_0359).
  L-Glutamate 5-semialdehyde <=> L-Glutamate. L-Glutamate 5-semialdehyde + NAD+ + H2O <=> L-Glutamate + NADH + H+ (R00245, EC 1.2.1.88). Catalysed by RHH-type transcriptional regulator, proline utilization regulon repressor / proline dehydrogenase / delta 1-pyrroline-5-carboxylate dehydrogenase: putA.
  3'-Phosphoadenylyl sulfate <=> Adenylyl sulfate. 3'-Phosphoadenylyl sulfate + H2O <=> Adenylyl sulfate + Orthophosphate (R00508, EC 3.1.3.7). Catalysed by 3'(2'), 5'-bisphosphate nucleotidase: cysQ (CPEL_0162).
  sn-Glycerol 3-phosphate <=> Glycerone phosphate. sn-Glycerol 3-phosphate + NAD+ <=> Glycerone phosphate + NADH + H+ (R00842, EC 1.1.1.94). Catalysed by glycerol-3-phosphate dehydrogenase (NAD(P)+): gpsA (CPEL_1321).
  sn-Glycerol 3-phosphate <=> Glycerone phosphate. sn-Glycerol 3-phosphate + NADP+ <=> Glycerone phosphate + NADPH + H+ (R00844, EC 1.1.1.94). Catalysed by glycerol-3-phosphate dehydrogenase (NAD(P)+): gpsA.
  sn-Glycerol 3-phosphate <=> 1-Acyl-sn-glycerol 3-phosphate. Acyl phosphate + sn-Glycerol 3-phosphate <=> 1-Acyl-sn-glycerol 3-phosphate + Orthophosphate (R12241, EC 2.3.1.275). Catalysed by acyl phosphate:glycerol-3-phosphate acyltransferase: plsY (CPEL_0182).
  1-Organyl-2-lyso-sn-glycero-3-phosphocholine <=> 1-Radyl-2-acyl-sn-glycero-3-phosphocholine. 1-Radyl-2-acyl-sn-glycero-3-phosphocholine + H2O <=> 1-Organyl-2-lyso-sn-glycero-3-phosphocholine + Carboxylate (R07387, EC 3.1.1.4). Catalysed by phospholipase A1/A2: pldA.
  1,2-Diacyl-sn-glycerol <=> Phosphatidate. ATP + 1,2-Diacyl-sn-glycerol <=> ADP + Phosphatidate (R02240, EC 2.7.1.107). Catalysed by diacylglycerol kinase (ATP): dgkA (CPEL_0046).
  CDP-diacylglycerol <=> Phosphatidylglycerophosphate. CDP-diacylglycerol + sn-Glycerol 3-phosphate <=> CMP + Phosphatidylglycerophosphate (R01801, EC 2.7.8.5). Catalysed by CDP-diacylglycerol---glycerol-3-phosphate 3-phosphatidyltransferase: pgsA (CPEL_0691).
  Phosphatidylglycerophosphate <=> Phosphatidylglycerol. Phosphatidylglycerophosphate + H2O <=> Phosphatidylglycerol + Orthophosphate (R02029, EC 3.1.3.27). Catalysed by phosphatidylglycerophosphatase A: pgpA (CPEL_0248).
  D-Glucose 6-phosphate <=> D-Fructose 6-phosphate (R00771, EC 5.3.1.9). Catalysed by glucose-6-phosphate isomerase: pgi.
  D-Ornithine <=> 5-Amino-2-oxopentanoic acid. D-Ornithine + 2-Oxo acid <=> 5-Amino-2-oxopentanoic acid + D-Amino acid (R02459, EC 2.6.1.21). Catalysed by D-alanine transaminase: CPEL_1285.
  Cys-Gly <=> Glycine + L-Cysteine. Cys-Gly + H2O <=> L-Cysteine + Glycine (R00899, EC 3.4.11.1, 3.4.13.-). Catalysed by leucyl aminopeptidase: CPEL_0746; dipeptidase D: CPEL_0517.
  R-S-Cysteinylglycine <=> S-Substituted L-cysteine. R-S-Cysteinylglycine + H2O <=> S-Substituted L-cysteine + Glycine (R04951, EC 3.4.11.1, 3.4.13.-). Catalysed by leucyl aminopeptidase: CPEL_0746; dipeptidase D: CPEL_0517.
  L-Fuculose 1-phosphate <=> Glycerone phosphate. L-Fuculose 1-phosphate <=> Glycerone phosphate + (S)-Lactaldehyde (R02262, EC 4.1.2.17). Catalysed by L-fuculose-phosphate aldolase: CPEL_1290.
  Nitroalkane <=> Nitrite. Ethylnitronate + Oxygen + Reduced FMN <=> Acetaldehyde + Nitrite + FMN + H2O (R00025, EC 1.13.12.16). Catalysed by nitronate monooxygenase: npd (CPEL_0686).
  L-Asparagine <=> L-Aspartate. L-Asparagine + H2O <=> L-Aspartate + Ammonia (R00485, EC 3.5.1.1). Catalysed by L-asparaginase: ansB (CPEL_0081); L-asparaginase / beta-aspartyl-peptidase: CPEL_1496.
  Nitrile <=> Ammonia. Nitrile + 2 H2O <=> Carboxylate + Ammonia (R00540, EC 3.5.5.1). Catalysed by nitrilase: CPEL_1267.
  ITP <=> IMP. ITP + H2O <=> IMP + Diphosphate (R00720, EC 3.6.1.66). Catalysed by XTP/dITP diphosphohydrolase: CPEL_1386.
  ITP <=> IDP. ATP + IDP <=> ADP + ITP (R00722, EC 2.7.4.6). Catalysed by nucleoside-diphosphate kinase: ndk.
  Ethanol <=> Acetaldehyde. Ethanol + NADP+ <=> Acetaldehyde + NADPH + H+ (R00746, EC 1.1.1.2). Catalysed by alcohol dehydrogenase (NADP+): CPEL_0346.
  Deoxycytidine <=> dCMP. dCMP + H2O <=> Deoxycytidine + Orthophosphate (R01664, EC 3.1.3.5). Catalysed by 5'/3'-nucleotidase: surE.
  (R)-S-Lactoylglutathione <=> (R)-Lactate. (R)-S-Lactoylglutathione + H2O <=> Glutathione + (R)-Lactate (R01736, EC 3.1.2.6). Catalysed by hydroxyacylglutathione hydrolase: CPEL_0999.
  Arachidonate <=> Phosphatidylcholine. Phosphatidylcholine + H2O <=> 1-Acyl-sn-glycero-3-phosphocholine + Arachidonate (R01317, EC 3.1.1.4). Catalysed by phospholipase A1/A2: pldA.
  Nicotinamide-beta-riboside <=> Nicotinamide D-ribonucleotide. Nicotinamide D-ribonucleotide + H2O <=> Nicotinamide-beta-riboside + Orthophosphate (R02323, EC 3.1.3.5). Catalysed by 5'/3'-nucleotidase: surE.
  Nicotinamide D-ribonucleotide <=> NAD+. ATP + Nicotinamide D-ribonucleotide <=> Diphosphate + NAD+ (R00137, EC 2.7.7.18). Catalysed by nicotinate-nucleotide adenylyltransferase: nadD.
  Nicotinamide D-ribonucleotide <=> Nicotinate D-ribonucleotide. Nicotinamide D-ribonucleotide + H2O <=> Nicotinate D-ribonucleotide + Ammonia (R02322, EC 3.5.1.42). Catalysed by nicotinamide-nucleotide amidase: cinA (CPEL_1272).
  Deoxyuridine <=> dUMP. dUMP + H2O <=> Deoxyuridine + Orthophosphate (R02102, EC 3.1.3.5). Catalysed by 5'/3'-nucleotidase: surE.
  beta-D-Fructose 6-phosphate <=> alpha-D-Glucose 6-phosphate. alpha-D-Glucose 6-phosphate <=> beta-D-Fructose 6-phosphate (R02740, EC 5.3.1.9). Catalysed by glucose-6-phosphate isomerase: pgi.
  3-Oxoacyl-[acyl-carrier protein] <=> (3R)-3-Hydroxyacyl-[acyl-carrier protein]. (3R)-3-Hydroxyacyl-[acyl-carrier protein] + NADP+ <=> 3-Oxoacyl-[acyl-carrier protein] + NADPH + H+ (R02767, EC 1.1.1.100). Catalysed by 3-oxoacyl-[acyl-carrier protein] reductase: fabG.
  (3R)-3-Hydroxyacyl-[acyl-carrier protein] <=> trans-2,3-Dehydroacyl-[acyl-carrier protein]. (3R)-3-Hydroxyacyl-[acyl-carrier protein] <=> trans-2,3-Dehydroacyl-[acyl-carrier protein] + H2O (R10208, EC 4.2.1.59). Catalysed by 3-hydroxyacyl-[acyl-carrier-protein] dehydratase: fabZ.
  UDP-N-acetylmuramoyl-L-alanine <=> UDP-N-acetylmuramoyl-L-alanyl-D-glutamate. ATP + UDP-N-acetylmuramoyl-L-alanine + D-Glutamate <=> ADP + Orthophosphate + UDP-N-acetylmuramoyl-L-alanyl-D-glutamate (R02783, EC 6.3.2.9). Catalysed by UDP-N-acetylmuramoylalanine--D-glutamate ligase: murD (CPEL_0278).
  UDP-N-acetylmuramoyl-L-alanyl-gamma-D-glutamyl-L-lysine <=> UDPMurNAc(oyl-L-Ala-D-gamma-Glu-L-Lys-D-Ala-D-Ala). ATP + UDP-N-acetylmuramoyl-L-alanyl-gamma-D-glutamyl-L-lysine + D-Alanyl-D-alanine <=> ADP + Orthophosphate + UDPMurNAc(oyl-L-Ala-D-gamma-Glu-L-Lys-D-Ala-D-Ala) (R04573, EC 6.3.2.10). Catalysed by UDP-N-acetylmuramoyl-tripeptide--D-alanyl-D-alanine ligase: murF.
  UDPMurNAc(oyl-L-Ala-D-gamma-Glu-L-Lys-D-Ala-D-Ala) <=> MurAc(oyl-L-Ala-D-gamma-Glu-L-Lys-D-Ala-D-Ala)-diphospho-undecaprenol. UDPMurNAc(oyl-L-Ala-D-gamma-Glu-L-Lys-D-Ala-D-Ala) + di-trans,poly-cis-Undecaprenyl phosphate <=> UMP + MurAc(oyl-L-Ala-D-gamma-Glu-L-Lys-D-Ala-D-Ala)-diphospho-undecaprenol (R05629, EC 2.7.8.13). Catalysed by phospho-N-acetylmuramoyl-pentapeptide-transferase: mraY.
  MurAc(oyl-L-Ala-D-gamma-Glu-L-Lys-D-Ala-D-Ala)-diphospho-undecaprenol <=> Undecaprenyl-diphospho-N-acetylmuramoyl-(N-acetylglucosamine)-L-alanyl-gamma-D-glutamyl-L-lysyl-D-alanyl-D-alanine. MurAc(oyl-L-Ala-D-gamma-Glu-L-Lys-D-Ala-D-Ala)-diphospho-undecaprenol + UDP-N-acetyl-alpha-D-glucosamine <=> Undecaprenyl-diphospho-N-acetylmuramoyl-(N-acetylglucosamine)-L-alanyl-gamma-D-glutamyl-L-lysyl-D-alanyl-D-alanine + UDP (R05662, EC 2.4.1.227). Catalysed by UDP-N-acetylglucosamine--N-acetylmuramyl-(pentapeptide) pyrophosphoryl-undecaprenol N-acetylglucosamine transferase: murG.
  XTP <=> Xanthosine 5'-phosphate. XTP + H2O <=> Xanthosine 5'-phosphate + Diphosphate (R02720, EC 3.6.1.66). Catalysed by XTP/dITP diphosphohydrolase: CPEL_1386.
  Pantetheine <=> Pantetheine 4'-phosphate. ATP + Pantetheine <=> ADP + Pantetheine 4'-phosphate (R02971, EC 2.7.1.33). Catalysed by type III pantothenate kinase: coaX.
  UDP-N-acetylmuramoyl-L-alanine <=> UDP-N-acetylmuramate. ATP + UDP-N-acetylmuramate + L-Alanine <=> ADP + Orthophosphate + UDP-N-acetylmuramoyl-L-alanine (R03193, EC 6.3.2.8). Catalysed by UDP-N-acetylmuramate--alanine ligase: murC (CPEL_1265).
  3'-AMP <=> Adenosine. 3'-AMP + H2O <=> Adenosine + Orthophosphate (R01562, EC 3.1.3.6). Catalysed by 5'/3'-nucleotidase: surE.
  3'-UMP <=> Uridine. 3'-UMP + H2O <=> Uridine + Orthophosphate (R01877, EC 3.1.3.6). Catalysed by 5'/3'-nucleotidase: surE.
  Carbamate <=> Carbamoyl phosphate. ATP + Carbamate <=> ADP + Carbamoyl phosphate (R01395, EC 6.3.5.5). Catalysed by carbamoyl-phosphate synthase large subunit: carB; carbamoyl-phosphate synthase small subunit: carA.
  D-Allose 6-phosphate <=> D-Allulose 6-phosphate (R09030, EC 5.3.1.6). Catalysed by ribose 5-phosphate isomerase B: rpiB.
  Hydrogen selenide <=> Selenophosphoric acid. ATP + Hydrogen selenide + H2O <=> AMP + Selenophosphoric acid + Orthophosphate (R03595, EC 2.7.9.3). Catalysed by selenide, water dikinase: selD (CPEL_0367).
  Selenophosphoric acid <=> L-Selenocysteinyl-tRNA(Sec). L-Seryl-tRNA(Sec) + Selenophosphoric acid <=> L-Selenocysteinyl-tRNA(Sec) + Orthophosphate (R08219, EC 2.9.1.1). Catalysed by L-seryl-tRNA(Ser) seleniumtransferase: selA (CPEL_1395).
  Linoleate <=> Phosphatidylcholine. Phosphatidylcholine + H2O <=> 1-Acyl-sn-glycero-3-phosphocholine + Linoleate (R07064, EC 3.1.1.4). Catalysed by phospholipase A1/A2: pldA.
  Glutaminyl-tRNA <=> L-Glutamyl-tRNA(Gln). Glutaminyl-tRNA + L-Glutamate + Orthophosphate + ADP <=> L-Glutamyl-tRNA(Gln) + L-Glutamine + ATP + H2O (R03905, EC 6.3.5.7). Catalysed by aspartyl-tRNA(Asn)/glutamyl-tRNA(Gln) amidotransferase subunit A: gatA (CPEL_1270); aspartyl-tRNA(Asn)/glutamyl-tRNA(Gln) amidotransferase subunit B: gatB (CPEL_1322); aspartyl-tRNA(Asn)/glutamyl-tRNA(Gln) amidotransferase subunit C: gatC (CPEL_0587).
  L-Glutamyl-tRNA(Gln) <=> L-Glutamate. ATP + L-Glutamate + tRNA(Gln) <=> AMP + Diphosphate + L-Glutamyl-tRNA(Gln) (R03651, EC 6.1.1.24). Catalysed by nondiscriminating glutamyl-tRNA synthetase: gltX1.
  3'-CMP <=> Cytidine. 3'-CMP + H2O <=> Cytidine + Orthophosphate (R02370, EC 3.1.3.6). Catalysed by 5'/3'-nucleotidase: surE.
  L-Selenocystathionine <=> Selenohomocysteine. L-Selenocystathionine + H2O <=> Selenohomocysteine + Ammonia + Pyruvate (R04941, EC 4.4.1.13). Catalysed by cysteine-S-conjugate beta-lyase: metC.
  L-Selenomethionine <=> Selenomethionyl-tRNA(Met). ATP + L-Selenomethionine + tRNA(Met) <=> AMP + Diphosphate + Selenomethionyl-tRNA(Met) (R04773, EC 6.1.1.10). Catalysed by methionyl-tRNA synthetase: metS (CPEL_0793).
  Guanosine 3'-phosphate <=> Guanosine. Guanosine 3'-phosphate + H2O <=> Guanosine + Orthophosphate (R02148, EC 3.1.3.6). Catalysed by 5'/3'-nucleotidase: surE.
  1-(1-Alkenyl)-sn-glycero-3-phosphoethanolamine <=> O-1-Alk-1-enyl-2-acyl-sn-glycero-3-phosphoethanolamine. O-1-Alk-1-enyl-2-acyl-sn-glycero-3-phosphoethanolamine + H2O <=> 1-(1-Alkenyl)-sn-glycero-3-phosphoethanolamine + Carboxylate (R07379, EC 3.1.1.4). Catalysed by phospholipase A1/A2: pldA.
  L-Allothreonine <=> L-2-Amino-3-oxobutanoic acid. L-Allothreonine + NADP+ <=> L-2-Amino-3-oxobutanoic acid + NADPH + H+ (R10851, EC 1.1.1.381). Catalysed by 3-hydroxy acid dehydrogenase / malonic semialdehyde reductase: CPEL_1072.
  (S)-2-Aminobutanoate <=> 2-Oxobutanoate. (S)-2-Aminobutanoate + 2-Oxoglutarate <=> 2-Oxobutanoate + L-Glutamate (R10991, EC 2.6.1.42). Catalysed by branched-chain amino acid aminotransferase: ilvE.
  H. pylori KDO2-lipid IVA <=> Stearoyl-KDO2-lipid IVA. Octadecanoyl-[acyl-carrier protein] + H. pylori KDO2-lipid IVA <=> Stearoyl-KDO2-lipid IVA + Acyl-carrier protein (R12193, EC 2.3.1.-). Catalysed by Kdo2-lipid IVA lauroyltransferase/acyltransferase: waaM.
  Acyl-[acyl-carrier protein] <=> Acyl phosphate. Acyl-[acyl-carrier protein] + Orthophosphate <=> Acyl phosphate + Acyl-carrier protein (R12240, EC 2.3.1.274). Catalysed by phosphate acyltransferase: plsX (CPEL_1439).
  Acyl-[acyl-carrier protein] + Malonyl-[acyl-carrier protein] <=> 3-Oxoacyl-[acyl-carrier protein] + CO2 + Acyl-carrier protein (R02768, EC 2.3.1.179). Catalysed by 3-oxoacyl-[acyl-carrier-protein] synthase II: fabF.

## Other genes on the map
  ccoN (CPEL_0377): cytochrome c oxidase, cbb3-type, subunit I [K00404; EC 7.1.1.9]
  ccoO (CPEL_0378): cytochrome c oxidase, cbb3-type, subunit II [K00405]
  ccoP (CPEL_0380): cytochrome c oxidase, cbb3-type, subunit III [K00406]
  ccoQ (CPEL_0379): cytochrome c oxidase, cbb3-type, subunit IV [K00407]
  petA (CPEL_1202): ubiquinol cytochrome c oxidoreductase, 2Fe-2S subunit [K00411; EC 7.1.1.8]
  petB (CPEL_1201): ubiquinol cytochrome c oxidoreductase, cytochrome b subunit [K00412]
  petC (CPEL_1200): ubiquinol cytochrome c oxidoreductase, cytochrome c subunit [K00413]
  atpB (CPEL_1323): ATP synthase, F0 complex, a subunit [K02108]
  atpF' (CPEL_0192): ATP synthase, F0 complex, b' subunit [K02109]
  atpF (CPEL_0193): ATP synthase, F0 complex, b subunit [K02109]
  atpE (CPEL_1316): ATP synthase, F0 complex, c subunit [K02110]
  atpA (CPEL_0195): ATP synthase, F1 complex, alpha subunit [K02111; EC 7.1.2.2, 7.2.2.1]
  atpD (CPEL_0197): ATP synthase, F1 complex, beta subunit [K02112; EC 7.1.2.2, 7.2.2.1]
  atpH (CPEL_0194): ATP synthase, F1 complex, delta subunit [K02113]
  atpC (CPEL_0198): ATP synthase, F1 complex, epsilon subunit [K02114]
  atpG (CPEL_0196): ATP synthase, F1 complex, gamma subunit [K02115]
  waaC (CPEL_1353): heptosyltransferase I [K02841; EC 2.4.99.23]
  waaF (CPEL_1342): heptosyltransferase II [K02843; EC 2.4.99.24]
  ftsI (CPEL_1172): cell division protein FtsI/penicillin-binding protein [K03587; EC 3.4.16.4]
  ndh (CPEL_1008): type II NADH dehydrogenase [K03885; EC 1.6.5.9]
  pbpA (CPEL_1178): penicillin-binding protein 1A [K05366; EC 2.4.99.28, 3.4.16.4]
  pbpC (CPEL_0728): penicillin-binding protein 2 [K05515; EC 3.4.16.4]
  cyf (CPEL_0576): cytochrome c553 [K08738]

## Modules complete in this genome
  Valine/isoleucine biosynthesis, pyruvate => valine / 2-oxobutanoate => isoleucine (M00019)
  Serine biosynthesis, glycerate-3P => serine (M00020)
  Cysteine biosynthesis, serine => cysteine (M00021)
  Shikimate pathway, phosphoenolpyruvate + erythrose-4P => chorismate (M00022)
  Histidine biosynthesis, PRPP => histidine (M00026)
  Adenine ribonucleotide biosynthesis, IMP => ADP,ATP (M00049)
  Guanine ribonucleotide biosynthesis, IMP => GDP,GTP (M00050)
  Pyrimidine ribonucleotide biosynthesis, UMP => UDP/UTP,CDP/CTP (M00052)
  Cytochrome c oxidase, cbb3-type (M00156)
  Deoxyribonucleotide biosynthesis, ADP/GDP/CDP/UDP => dATP/dGTP/dCTP/dUTP (M00053)
  CMP-KDO biosynthesis, ribulose-5P => CMP-KDO (M00063)
  ADP-LDmanHep biosynthesis, sedoheptulose-7P => ADP-LDmanHep (M00064)
  NADH:quinone oxidoreductase, prokaryotes (M00144)
  Glycolysis, core module involving three-carbon compounds (M00002)
  Gluconeogenesis, oxaloacetate => fructose-6P (M00003)
  PRPP biosynthesis, ribose-5P => PRPP (M00005)
  Pentose phosphate pathway, non-oxidative phase, fructose-6P => ribose-5P (M00007)
  Threonine biosynthesis, aspartate => homoserine => threonine (M00018)
  Coenzyme A biosynthesis, pantothenate => CoA (M00120)
  Heme biosynthesis, plants and bacteria, glutamate => heme (M00121)
  Biotin biosynthesis, pimeloyl-ACP/CoA => biotin (M00123)
  Cytochrome bc1 complex respiratory unit (M00151)
  Dissimilatory nitrate reduction, nitrate => ammonia (M00530)
  Isoleucine biosynthesis, threonine => 2-oxobutanoate => isoleucine (M00570)
  F-type ATPase, prokaryotes and chloroplasts (M00157)
  Phosphate acetyltransferase-acetate kinase pathway, acetyl-CoA => acetate (M00579)
  Fatty acid biosynthesis, initiation (M00082)
  Pyruvate oxidation, pyruvate => acetyl-CoA (M00307)
  Phosphatidylcholine (PC) biosynthesis, PE => PC (M00091)
  Phosphatidylethanolamine (PE) biosynthesis, PA => PS => PE (M00093)
  Molybdenum cofactor biosynthesis, GTP => molybdenum cofactor (M00880)
  Menaquinone biosynthesis, modified futalosine pathway (M00931)
  Proline degradation, proline => glutamate (M00970)
  UDP-GlcNAc biosynthesis, prokaryotes, Fru-6P => UDP-GlcNAc (M00909)
  Thiamine salvage pathway, HMP/HET => TMP (M00899)
  UDP-MurNAc biosynthesis, Fru-6P => UDP-MurNAc (M00995)
  PreQ1 biosynthesis, GTP => 7-Aminomethyl-7-deazaguanine (M00988)
  CMP-Pse5Ac7Ac biosynthesis, UDP-GlcNAc => CMP-Pse5Ac7Ac (M01007)
  UDP-BacNAc4NAc biosynthesis, UDP-GlcNAc => UDP-BacNAc4NAc (M01010)
  UDP-ManNAcA biosynthesis, UDP-GlcNAc => UDP-ManNAcA (M01014)

## Related pathways
  Glycolysis / Gluconeogenesis; Citrate cycle (TCA cycle); Pentose phosphate pathway; Pentose and glucuronate interconversions; Fructose and mannose metabolism; Galactose metabolism; Fatty acid biosynthesis; Secondary bile acid biosynthesis; Ubiquinone and other terpenoid-quinone biosynthesis; Oxidative phosphorylation; Arginine biosynthesis; Purine metabolism; Pyrimidine metabolism; Alanine, aspartate and glutamate metabolism; Glycine, serine and threonine metabolism; Monobactam biosynthesis; Cysteine and methionine metabolism; Valine, leucine and isoleucine degradation; Valine, leucine and isoleucine biosynthesis; Lysine biosynthesis; Arginine and proline metabolism; Histidine metabolism; Tyrosine metabolism; Phenylalanine metabolism; Tryptophan metabolism; Phenylalanine, tyrosine and tryptophan biosynthesis; Novobiocin biosynthesis; Taurine and hypotaurine metabolism; Selenocompound metabolism; Cyanoamino acid metabolism; D-Amino acid metabolism; Glutathione metabolism; Starch and sucrose metabolism; Amino sugar and nucleotide sugar metabolism; Lipopolysaccharide biosynthesis; O-Antigen nucleotide sugar biosynthesis; Exopolysaccharide biosynthesis; Peptidoglycan biosynthesis; Teichoic acid biosynthesis; Glycerolipid metabolism; Glycerophospholipid metabolism; Ether lipid metabolism; alpha-Linolenic acid metabolism; Pyruvate metabolism; Aminobenzoate degradation; Glyoxylate and dicarboxylate metabolism; Propanoate metabolism; Butanoate metabolism; One carbon pool by folate; Methane metabolism; Carbon fixation by Calvin cycle; Other carbon fixation pathways; Thiamine metabolism; Riboflavin metabolism; Vitamin B6 metabolism; Nicotinate and nicotinamide metabolism; Pantothenate and CoA biosynthesis; Biotin metabolism; Folate biosynthesis; Porphyrin metabolism; Terpenoid backbone biosynthesis; Nitrogen metabolism; Sulfur metabolism; Biosynthesis of various plant secondary metabolites
